Pathway: Aminoacyl-tRNA biosynthesis - Klebsiella pneumoniae subsp. pneumoniae KPR0928
KEGG pathway kpq00970
Organism: Klebsiella pneumoniae subsp. pneumoniae KPR0928 (Prokaryotes > Bacteria > Enterobacteria > Klebsiella)
Projected from a reference pathway through KEGG orthologs, so not all of it need apply to this organism.
Class: Genetic Information Processing > Translation

## Reactions
- L-Tyrosine => L-Tyrosyl-tRNA(Tyr). ATP + L-Tyrosine + tRNA(Tyr) <=> AMP + Diphosphate + L-Tyrosyl-tRNA(Tyr) (R02918, EC 6.1.1.1). Catalysed by tyrosyl-tRNA synthetase: KPR0928_14565.
- L-Alanine => L-Alanyl-tRNA. ATP + L-Alanine + tRNA(Ala) <=> AMP + Diphosphate + L-Alanyl-tRNA (R03038, EC 6.1.1.7). Catalysed by alanyl-tRNA synthetase: KPR0928_19920.
- L-Arginine => L-Arginyl-tRNA(Arg). ATP + L-Arginine + tRNA(Arg) <=> AMP + Diphosphate + L-Arginyl-tRNA(Arg) (R03646, EC 6.1.1.19). Catalysed by arginyl-tRNA synthetase: KPR0928_16685.
- L-Asparagine => L-Asparaginyl-tRNA(Asn). ATP + L-Asparagine + tRNA(Asn) <=> AMP + Diphosphate + L-Asparaginyl-tRNA(Asn) (R03648, EC 6.1.1.22). Catalysed by asparaginyl-tRNA synthetase: KPR0928_09110.
- L-Cysteine => L-Cysteinyl-tRNA(Cys). ATP + L-Cysteine + tRNA(Cys) <=> AMP + Diphosphate + L-Cysteinyl-tRNA(Cys) (R03650, EC 6.1.1.16). Catalysed by cysteinyl-tRNA synthetase: cysS (KPR0928_06055).
- L-Glutamine => Glutaminyl-tRNA. ATP + L-Glutamine + tRNA(Gln) <=> AMP + Diphosphate + Glutaminyl-tRNA (R03652, EC 6.1.1.18). Catalysed by glutaminyl-tRNA synthetase: KPR0928_07595.
- Glycine => Glycyl-tRNA(Gly). ATP + Glycine + tRNA(Gly) <=> AMP + Diphosphate + Glycyl-tRNA(Gly) (R03654, EC 6.1.1.14). Catalysed by glycyl-tRNA synthetase alpha chain: KPR0928_24810; glycyl-tRNA synthetase beta chain: KPR0928_24805.
- L-Histidine => L-Histidyl-tRNA(His). ATP + L-Histidine + tRNA(His) <=> AMP + Diphosphate + L-Histidyl-tRNA(His) (R03655, EC 6.1.1.21). Catalysed by histidyl-tRNA synthetase: hisS (KPR0928_19120).
- L-Isoleucine => L-Isoleucyl-tRNA(Ile). ATP + L-Isoleucine + tRNA(Ile) <=> AMP + Diphosphate + L-Isoleucyl-tRNA(Ile) (R03656, EC 6.1.1.5). Catalysed by isoleucyl-tRNA synthetase: ileS (KPR0928_03725).
- L-Leucine => L-Leucyl-tRNA. ATP + L-Leucine + tRNA(Leu) <=> AMP + Diphosphate + L-Leucyl-tRNA (R03657, EC 6.1.1.4). Catalysed by leucyl-tRNA synthetase: leuS (KPR0928_07455).
- L-Lysine => L-Lysyl-tRNA. ATP + L-Lysine + tRNA(Lys) <=> AMP + Diphosphate + L-Lysyl-tRNA (R03658, EC 6.1.1.6). Catalysed by lysyl-tRNA synthetase, class II: lysS (KPR0928_06505), lysS (KPR0928_21355).
- L-Methionine => L-Methionyl-tRNA. ATP + L-Methionine + tRNA(Met) <=> AMP + Diphosphate + L-Methionyl-tRNA (R03659, EC 6.1.1.10). Catalysed by methionyl-tRNA synthetase: metG (KPR0928_17710).
- L-Methionyl-tRNA + 10-Formyltetrahydrofolate <=> Tetrahydrofolate + N-Formylmethionyl-tRNA (R03940, EC 2.1.2.9). Catalysed by methionyl-tRNA formyltransferase: fmt (KPR0928_23605).
- L-Phenylalanine => L-Phenylalanyl-tRNA(Phe). ATP + L-Phenylalanine + tRNA(Phe) <=> AMP + Diphosphate + L-Phenylalanyl-tRNA(Phe) (R03660, EC 6.1.1.20). Catalysed by phenylalanyl-tRNA synthetase alpha chain: KPR0928_15590; phenylalanyl-tRNA synthetase beta chain: pheT (KPR0928_15585).
- L-Proline => L-Prolyl-tRNA(Pro). ATP + L-Proline + tRNA(Pro) <=> AMP + Diphosphate + L-Prolyl-tRNA(Pro) (R03661, EC 6.1.1.15). Catalysed by prolyl-tRNA synthetase: KPR0928_04700.
- L-Serine => L-Seryl-tRNA(Ser). ATP + L-Serine + tRNA(Ser) <=> AMP + Diphosphate + L-Seryl-tRNA(Ser) (R03662, EC 6.1.1.11). Catalysed by seryl-tRNA synthetase: KPR0928_08950.
- L-Threonine => L-Threonyl-tRNA(Thr). ATP + L-Threonine + tRNA(Thr) <=> AMP + Diphosphate + L-Threonyl-tRNA(Thr) (R03663, EC 6.1.1.3). Catalysed by threonyl-tRNA synthetase: thrS (KPR0928_15610).
- L-Tryptophan => L-Tryptophanyl-tRNA(Trp). ATP + L-Tryptophan + tRNA(Trp) <=> AMP + Diphosphate + L-Tryptophanyl-tRNA(Trp) (R03664, EC 6.1.1.2). Catalysed by tryptophanyl-tRNA synthetase: KPR0928_03065, KPR0928_23945.
- L-Valine => L-Valyl-tRNA(Val). ATP + L-Valine + tRNA(Val) <=> AMP + Diphosphate + L-Valyl-tRNA(Val) (R03665, EC 6.1.1.9). Catalysed by valyl-tRNA synthetase: KPR0928_02640.
- L-Aspartate => L-Aspartyl-tRNA(Asp). tRNA(Asp) + L-Aspartate + ATP <=> L-Aspartyl-tRNA(Asp) + Diphosphate + AMP (R05577, EC 6.1.1.12). Catalysed by aspartyl-tRNA synthetase: KPR0928_16645.
- L-Glutamate => L-Glutamyl-tRNA(Glu). tRNA(Glu) + L-Glutamate + ATP <=> L-Glutamyl-tRNA(Glu) + Diphosphate + AMP (R05578, EC 6.1.1.17). Catalysed by glutamyl-tRNA synthetase: gltX (KPR0928_18655).
- L-Serine => L-Seryl-tRNA(Sec). ATP + L-Serine + tRNA(Sec) <=> AMP + Diphosphate + L-Seryl-tRNA(Sec) (R08218, EC 6.1.1.11). Catalysed by seryl-tRNA synthetase: KPR0928_08950.
- L-Seryl-tRNA(Sec) => L-Selenocysteinyl-tRNA(Sec). L-Seryl-tRNA(Sec) + Selenophosphoric acid <=> L-Selenocysteinyl-tRNA(Sec) + Orthophosphate (R08219, EC 2.9.1.1). Catalysed by L-seryl-tRNA(Ser) seleniumtransferase: KPR0928_02495, KPR0928_24890.

## Other genes on the map
- KPR0928_00575: tRNA-Ala [K14218]
- KPR0928_01025: tRNA-Ala [K14218]
- KPR0928_04745: tRNA-Ala [K14218]
- KPR0928_18635: tRNA-Ala [K14218]
- KPR0928_18640: tRNA-Ala [K14218]
- KPR0928_00770: tRNA-Arg [K14219]
- KPR0928_06070: tRNA-Arg [K14219]
- KPR0928_18550: tRNA-Arg [K14219]
- KPR0928_19890: tRNA-Arg [K14219]
- KPR0928_19895: tRNA-Arg [K14219]
- KPR0928_19900: tRNA-Arg [K14219]
- KPR0928_19905: tRNA-Arg [K14219]
- KPR0928_06215: tRNA-Asn [K14220]
- KPR0928_16915: tRNA-Asn [K14220]
- KPR0928_16950: tRNA-Asn [K14220]
- KPR0928_16990: tRNA-Asn [K14220]
- KPR0928_17000: tRNA-Asn [K14220]
- KPR0928_00590: tRNA-Asp [K14221]
- KPR0928_04760: tRNA-Asp [K14221]
- KPR0928_04820: tRNA-Asp [K14221]
- KPR0928_16785: tRNA-Cys [K14222]
- KPR0928_07525: tRNA-Gln [K14223]
- KPR0928_07530: tRNA-Gln [K14223]
- KPR0928_07540: tRNA-Gln [K14223]
- KPR0928_07545: tRNA-Gln [K14223]
- KPR0928_00080: tRNA-Glu [K14224]
- KPR0928_01235: tRNA-Glu [K14224]
- KPR0928_03030: tRNA-Glu [K14224]
- KPR0928_19465: tRNA-Glu [K14224]
- KPR0928_01065: tRNA-Gly [K14225]
- KPR0928_02115: tRNA-Gly [K14225]
- KPR0928_02120: tRNA-Gly [K14225]
- KPR0928_02125: tRNA-Gly [K14225]
- KPR0928_16790: tRNA-Gly [K14225]
- KPR0928_21340: tRNA-Gly [K14225]
- KPR0928_00775: tRNA-His [K14226]
- KPR0928_00570: tRNA-Ile [K14227]
- KPR0928_01020: tRNA-Ile [K14227]
- KPR0928_04740: tRNA-Ile [K14227]
- KPR0928_00780: tRNA-Leu [K14228]
- KPR0928_02780: tRNA-Leu [K14228]
- KPR0928_03465: tRNA-Leu [K14228]
- KPR0928_03470: tRNA-Leu [K14228]
- KPR0928_03475: tRNA-Leu [K14228]
- KPR0928_07550: tRNA-Leu [K14228]
- KPR0928_16780: tRNA-Leu [K14228]
- KPR0928_23025: tRNA-Leu [K14228]
- KPR0928_07840: tRNA-Lys [K14229]
- KPR0928_07850: tRNA-Lys [K14229]
- KPR0928_07855: tRNA-Lys [K14229]
- KPR0928_07860: tRNA-Lys [K14229]
- KPR0928_18675: tRNA-Lys [K14229]
- KPR0928_07535: tRNA-Met [K14230]
- KPR0928_07555: tRNA-Met [K14230]
- KPR0928_20615: tRNA-Met [K14230]
- KPR0928_20620: tRNA-Met [K14230]
- KPR0928_20625: tRNA-Met [K14230]
- KPR0928_22455: tRNA-Met [K14230]
- KPR0928_23000: tRNA-Met [K14230]
- KPR0928_01910: tRNA-Phe [K14231]
- KPR0928_21765: tRNA-Phe [K14231]
- KPR0928_00785: tRNA-Pro [K14232]
- KPR0928_18040: tRNA-Pro [K14232]
- KPR0928_24700: tRNA-Pro [K14232]
- KPR0928_09320: tRNA-Ser [K14233]
- KPR0928_09815: tRNA-Ser [K14233]
- KPR0928_09835: tRNA-Ser [K14233]
- KPR0928_16905: tRNA-Ser [K14233]
- KPR0928_19910: tRNA-Ser [K14233]
- KPR0928_01055: tRNA-Thr [K14234]
- KPR0928_01070: tRNA-Thr [K14234]
- KPR0928_05005: tRNA-Thr [K14234]
- KPR0928_23545: tRNA-Thr [K14234]
- KPR0928_00595: tRNA-Trp [K14235]
- KPR0928_01060: tRNA-Tyr [K14236]
- KPR0928_15745: tRNA-Tyr [K14236]
- KPR0928_15750: tRNA-Tyr [K14236]
- KPR0928_07845: tRNA-Val [K14237]
- KPR0928_14725: tRNA-Val [K14237]
- KPR0928_14730: tRNA-Val [K14237]
- KPR0928_14735: tRNA-Val [K14237]
- KPR0928_18660: tRNA-Val [K14237]
- KPR0928_18665: tRNA-Val [K14237]
- KPR0928_18670: tRNA-Val [K14237]
- KPR0928_25300: tRNA-Sec [K14238]
